Lactobacillus senioris DSM 24302 = JCM 17472 (Tjmoutinho/Lactobacillus): Cysteine and methionine metabolism
Organism: Lentilactobacillus senioris DSM 24302 = JCM 17472
4 reactions and 3 genes.
The model file names no subsystems; reactions are grouped by the subsystem or pathway that their identifiers have in BiGG, VMH, KEGG or MetaCyc, so a group may be only a fragment of its pathway.

1. Methylthioadenosine methylthioribohydrolase (rxn01021_c), EC 3.2.2.16, 3.2.2.9
   H2O + 5-Methylthioadenosine <=> Adenine + 5-Methylthio-D-ribose  (cytosol)
   Genes: 1423802_._3_._peg_._1506 and 1423802_._3_._peg_._1506

2. S-Adenosyl-L-homocysteine homocysteinylribohydrolase (rxn00143_c), EC 3.2.2.9
   H2O + S-Adenosyl-homocysteine <=> Adenine + S-Ribosylhomocysteine  (cytosol)
   Genes: 1423802_._3_._peg_._1506 and 1423802_._3_._peg_._1506

3. ATP:L-methionine S-adenosyltransferase (rxn00126_c), EC 2.5.1.6
   H2O + ATP + L-Methionine => Phosphate + PPi + S-Adenosyl-L-methionine + H+  (cytosol)
   Genes: 1423802_._3_._peg_._2145

4. 3-Mercaptolactate:NAD+ oxidoreductase (rxn02228_c), EC 1.1.1.27
   NAD + 3-Mercaptolactate <=> NADH + H+ + Mercaptopyruvate  (cytosol)
   Genes: 1423802_._3_._peg_._2116